AGORA2 Streptococcus agalactiae GB00914: genome-scale metabolic model of Streptococcus agalactiae GB00914 (version 2.01)
AGORA2 reconstructs the metabolism of human-associated microbes: drafts from KBase/ModelSEED refined with the DEMETER pipeline (Heinken et al. 2023, PMID 36658342).

The model has 2187 reactions, 1968 metabolites and 890 genes. Metabolites by compartment: cytosol 1506, extracellular space 462.

Subsystems (reactions, genes):
- Exchange/demand reaction: 476, 121
- Transport, extracellular: 469, 131
- Drug metabolism: 174, 3
- Glycerophospholipid metabolism: 130, 40
- Fatty acid synthesis: 120, 9
- Nucleotide interconversion: 70, 50
- Cell wall biosynthesis: 61, 35
- Glycolysis/gluconeogenesis: 34, 48
- Folate metabolism: 28, 27
- Xenobiotics metabolism: 26, 21
- Pyruvate metabolism: 23, 38
- Pyrimidine synthesis: 22, 20
- Methionine and cysteine metabolism: 21, 27
- Aminosugar metabolism: 19, 30
- Starch and sucrose metabolism: 19, 12
- Arginine and proline metabolism: 18, 26
- Ubiquinone and other terpenoid-quinone biosynthesis: 18, 3
- Peptide metabolism: 18, 2
- Fructose and mannose metabolism: 17, 28
- Pentose phosphate pathway: 17, 32
- Glycine, serine, alanine, and threonine metabolism: 16, 17
- Flavonoid, isoflavonoid, and polyphenol metabolism: 16, 12
- Pentose and glucuronate interconversions: 15, 20
- Purine catabolism: 14, 16
- NAD metabolism: 14, 16
- Vitamin B2 metabolism: 13, 15
- Histidine metabolism: 13, 5
- Reactions with no subsystem: 13, 18
- Pyrimidine catabolism: 12, 12
- Valine, leucine, and isoleucine metabolism: 12, 6
- Fatty acid oxidation: 11, 11
- Purine synthesis: 11, 11
- Phenylalanine metabolism: 11, 15
- CoA synthesis: 10, 11
- Propanoate metabolism: 10, 18
- Vitamin B12 metabolism: 10, 0
- Thiamine metabolism: 10, 18
- Terpenoid backbone biosynthesis: 9, 7
- Alanine and aspartate metabolism: 8, 8
- Galactose metabolism: 8, 12
- Miscellaneous: 8, 11
- Vitamin B6 metabolism: 7, 6
- Beta-alanine metabolism: 7, 11
- Heme synthesis: 7, 1
- Squalene and cholesterol synthesis: 7, 14
- Tryptophan metabolism: 6, 6
- Glyoxylate and dicarboxylate metabolism: 6, 7
- Inositol phosphate metabolism: 6, 5
- Plant polysaccharide degradation: 5, 4
- Lysine metabolism: 5, 4
- Butanoate metabolism: 5, 10
- Sulfur metabolism: 5, 11
- Glutamate metabolism: 5, 5
- Glutathione metabolism: 5, 6
- Urea cycle: 5, 5
- Nucleotide salvage pathway: 4, 8
- Nucleotide sugar metabolism: 4, 9
- Tetrahydrobiopterin metabolism: 4, 4
- Cholesterol metabolism: 4, 3
- O-glycan degradation: 4, 1
- Vitamin A metabolism: 4, 6
- Tyrosine metabolism: 3, 9
- Bile acid metabolism: 3, 5
- Geraniol degradation: 3, 5
- Fatty acid biosynthesis: 3, 1
- Benzoate degradation: 2, 3
- Zeatin biosynthesis: 2, 2
- Toluene degradation: 2, 2
- N-glycan degradation: 2, 1
- Ascorbate and aldarate metabolism: 2, 4
- Biotin metabolism: 2, 5
- Atrazine degradation: 2, 4
- C5-branched dibasic acid metabolism: 2, 4
- tRNA Charging: 2, 1
- Bile acid synthesis: 2, 4
- Lipopolysaccharide biosynthesis: 2, 3
- Histone phosphorylation: 2, 4
- Limonene and pinene degradation: 2, 2
- Unassigned: 2, 6
- Selenoamino acid metabolism: 2, 4
- ROS detoxification: 2, 2
- Taurine and hypotaurine metabolism: 2, 4
- Others: 2, 5
- Carbon fixation pathways in prokaryotes: 1, 1
- Steroid metabolism: 1, 1
- Sphingolipid metabolism: 1, 2
- Biosynthesis of siderophore group nonribosomal peptides: 1, 3
- Primary amine metabolism: 1, 3
- Citric acid cycle: 1, 2
- Cyanoamino acid metabolism: 1, 3
- Oxidative phosphorylation: 1, 2
- Lipoate metabolism: 1, 2
- CoA catabolism: 1, 1